Citric acid cycle in Helicobacter pylori Hp A 26
Subsystem of AGORA2 Helicobacter pylori Hp A 26, a genome-scale metabolic model of Helicobacter pylori Hp A 26, version 2.01. It holds 15 reactions and 15 genes.
Reactions are grouped by the subsystem they have in other AGORA2 strains.

- Citrate ⇌ cis-Aconitate + Water in the cytoplasm. aconitase (half-reaction A, Citrate hydro-lyase) (EC 4.2.1.3), encoded by DV71_RS06110. MetaNetX MNXR443.
- cis-Aconitate + Water ⇌ Isocitrate in the cytoplasm. aconitase (half-reaction B, Isocitrate hydro-lyase) (EC 4.2.1.3), encoded by DV71_RS06110. MetaNetX MNXR30609.
- Isocitrate + Nicotinamide adenine dinucleotide phosphate → 2-Oxoglutarate + Carbon dioxide + Nicotinamide adenine dinucleotide phosphate - reduced in the cytoplasm. Isocitrate Dehydrogenase (NADP) (EC 1.1.1.42), encoded by 992056.3.56_7.peg.
- Carbon dioxide + Reduced ferredoxin + Succinyl-CoA ⇌ 2-Oxoglutarate + Coenzyme A + Oxidized ferredoxin + proton in the cytoplasm. 2-oxoglutarate synthase (rev) (EC 1.2.7.3), encoded by 992056.3.578_14.peg or 992056.3.580_17.peg. MetaNetX MNXR84838.
- Citrate + Coenzyme A + proton ⇌ Acetyl-CoA + Water + Oxaloacetate in the cytoplasm. Oxaloacetate synthase, reversible (EC 2.3.3.1, 2.3.3.3, 4.1.3.7), encoded by 992056.3.55.peg. MetaNetX MNXR1298.
- Flavin adenine dinucleotide oxidized + L-malate ⇌ Flavin adenine dinucleotide reduced + Oxaloacetate in the cytoplasm. (S)-Malate:FAD oxidoreductase (EC 1.1.5.4), encoded by WP_000061440.1 or DV71_RS03025. MetaNetX MNXR82305.
- ITP(3-) + Oxaloacetate → Carbon dioxide + IDP(3-) + Phosphoenolpyruvate in the cytoplasm. ITP oxaloacetate carboxy lyase adding ITP phosphoenolpyruvate forming, irreversible, encoded by DV71_RS06425.
- Flavin adenine dinucleotide reduced + Ubiquinone-8 ⇌ Flavin adenine dinucleotide oxidized + Ubiquinol-8 in the cytoplasm. succinate dehyrdogenase (EC 1.3.99.1), encoded by DV71_RS03545 and DV71_RS03540. MetaNetX MNXR84240.
- Fumarate + Menaquinol 8 → Menaquinone 8 + Succinate in the cytoplasm. fumarate reductase (EC 1.3.99.1), encoded by 992056.3.226_22.peg or 992056.3.227_25.peg. MetaNetX MNXR26704.
- L-malate + Menaquinone 8 → Menaquinol 8 + Oxaloacetate in the cytoplasm. Malate dehydrogenase (menaquinone 8 as acceptor) (EC 1.1.5.4), encoded by 992056.3.116_40.peg. MetaNetX MNXR26688.
- Flavin adenine dinucleotide oxidized + Succinate ⇌ Flavin adenine dinucleotide reduced + Fumarate in the cytoplasm. succinate dehydrogenase (EC 1.3.5.2), encoded by (unknown gene and DV71_RS03540 and DV71_RS03545) or WP_000705943.1. MetaNetX MNXR82874.
- 2-Demethylmenaquinol 8 + Fumarate → 2-Demethylmenaquinone 8 + Succinate in the cytoplasm. fumarate reductase (EC 1.3.99.1), encoded by 992056.3.226_22.peg or 992056.3.227_25.peg. MetaNetX MNXR69006.
- Fumarate + Ubiquinol-8 → Ubiquinone-8 + Succinate in the cytoplasm. fumarate reductase (EC 1.3.99.1), no gene assigned.
- Fumarate + Water ⇌ L-malate in the cytoplasm. Fumarase (EC 4.2.1.2), encoded by 992056.3.1577_36.peg. Rhea 12463; KEGG R01082; MetaNetX MNXR99705.
- L-malate + Ubiquinone-8 → Oxaloacetate + Ubiquinol-8 in the cytoplasm. Malate dehydrogenase (ubiquinone 8 as acceptor) (EC 1.1.5.4), encoded by 992056.3.116_40.peg. MetaNetX MNXR69427.

Genes: DV71_RS06110, 992056.3.226_22.peg, 992056.3.227_25.peg, 992056.3.1577_36.peg, 992056.3.56_7.peg, WP_000061440.1, DV71_RS03025, 992056.3.116_40.peg, DV71_RS06425, 992056.3.55.peg, 992056.3.578_14.peg, 992056.3.580_17.peg, DV71_RS03540, DV71_RS03545, WP_000705943.1